Oxidative phosphorylation - Psychromonas sp. GE-S-Ul-11
KEGG pathway psys00190
Organism: Psychromonas sp. GE-S-Ul-11 (Prokaryotes > Bacteria > other Gammaproteobacteria > Psychromonas)
Genes are placed on KEGG's reference pathway by orthology. The organism may not use every step.
Only part of this genome's gene assignments is listed here.
Class: Metabolism > Energy metabolism

## Reactions
- Succinate + Quinone => Fumarate + Hydroquinone. Quinone + Succinate <=> Hydroquinone + Fumarate (R02164, EC 1.3.5.1). Catalysed by succinate dehydrogenase flavoprotein subunit: sdhA (ACJ3XG_16770).

## Other genes on the map
- atpE (ACJ3XG_07390): F-type H+-transporting ATPase subunit c [K02110]
- atpA (ACJ3XG_07375): F-type H+/Na+-transporting ATPase subunit alpha [K02111; EC 7.1.2.2, 7.2.2.1]
- atpD (ACJ3XG_07365): F-type H+/Na+-transporting ATPase subunit beta [K02112; EC 7.1.2.2, 7.2.2.1]

## Modules complete in this genome
- Succinate dehydrogenase, prokaryotes (M00149)
- F-type ATPase, prokaryotes and chloroplasts (M00157)
